EMBL GEMs Lactobacillus hilgardii DSM 20176 ATCC 8290: Alternate Carbon Metabolism
Organism: Lactobacillus hilgardii DSM 20176 ATCC 8290
72 reactions and 46 genes.
The model file names no subsystems; reactions are grouped by the subsystem or pathway that their identifiers have in BiGG, VMH, KEGG or MetaCyc, so a group may be only a fragment of its pathway.

1. 2-dehydro-D-gluconate reductase (NADH)
   H+ + NADH + 2-Dehydro-D-gluconate -> D-Gluconate + NAD+  (cytosol)
   Genes: WP_003636054.1 or WP_081447204.1

2. 5-dehydro-D-gluconate reductase, EC 1.1.1.69
   5-Dehydro-D-gluconate + H+ + NADPH <-> D-Gluconate + NADP+  (cytosol)
   Genes: WP_003635524.1

3. Gluconokinase, EC 2.7.1.12
   ATP + D-Gluconate -> 6-Phospho-D-gluconate + ADP + H+  (cytosol)
   Genes: WP_003635725.1

4. 2-dehydro-D-gluconate reductase (NADPH), EC 1.1.1.215
   H+ + NADPH + 2-Dehydro-D-gluconate -> D-Gluconate + NADP+  (cytosol)
   Genes: WP_003636054.1 or WP_081447204.1

5. 2hh24dd hydratase
   H2O + 2-Hydroxyhepta-2-4-dienedioate -> 2,4-Dihydroxyhept-2-enedioate  (cytosol)
   Genes: WP_003634921.1

6. 2,4-dihydroxyhept-2-ene-1,7-dioic acid aldolase, EC 4.1.2.52
   2,4-Dihydroxyhept-2-enedioate -> Pyruvate + Succinic semialdehyde  (cytosol)

7. Adenosine hydrolase, EC 3.2.2.8
   Adenosine + H2O -> Adenine + D-Ribose  (cytosol)
   Genes: WP_003635930.1

8. Ribokinase, EC 2.7.1.15
   ATP + D-Ribose -> ADP + H+ + Alpha-D-Ribose 5-phosphate  (cytosol)

9. Phosphopentomutase, EC 5.4.2, 5.4.2.2, 5.4.2.7
   Alpha-D-Ribose 1-phosphate <-> Alpha-D-Ribose 5-phosphate  (cytosol)
   Genes: WP_003635702.1

10. Ribose 5-phosphate phosphatase
   H2O + Alpha-D-Ribose 5-phosphate -> Phosphate + D-Ribose  (cytosol)
   Genes: WP_003635477.1

11. Allantoate amidohydrolase, EC 3.5.3.9
   Allantoate + 2 H+ + 2 H2O -> CO2 + 2 Ammonium + (-)-Ureidoglycolate  (cytosol)
   Genes: WP_003635114.1

12. N-acetyl-D-mannosamine kinase, EC 2.7.1.60
   N-Acetyl-D-mannosamine + ATP -> N-Acetyl-D-mannosamine 6-phosphate + ADP + H+  (cytosol)
   Genes: WP_003560956.1

13. N-acetylmannosamine 6-phosphate epimerase, EC 5.1.3.9
   N-Acetyl-D-mannosamine 6-phosphate <-> N-Acetyl-D-glucosamine 6-phosphate  (cytosol)

14. N-acetylglucosamine-6-phosphate deacetylase, EC 3.5.1.25
   N-Acetyl-D-glucosamine 6-phosphate + H2O -> Acetate + D-Glucosamine 6-phosphate  (cytosol)
   Genes: WP_003636132.1

15. L-fucose isomerase, EC 5.3.1.3
   D Arabinose <-> D-Ribulose  (cytosol)
   Genes: WP_040472713.1

16. Arginine deiminase, EC 3.5.3.6
   L-Arginine + H2O -> L-Citrulline + Ammonium  (cytosol)
   Genes: WP_035462225.1

17. Butyraldehyde:ferredoxin oxidoreductase
   Butanal + H2O + Ferredoxin (oxidized form 4:2) <-> Butyrate (n-C4:0) + 3 H+ + Ferredoxin (reduced form 4:2)  (cytosol)

18. Cytidine hydrolase, EC 3.2.2.8
   Cytidine + H2O -> Cytosine + D-Ribose  (cytosol)
   Genes: WP_003634033.1 or WP_003634675.1 or WP_003635930.1

19. 2-dehydro-3-deoxygluconokinase, EC 2.7.1.45
   2-Dehydro-3-deoxy-D-gluconate + ATP -> 2-Dehydro-3-deoxy-D-gluconate 6-phosphate + ADP + H+  (cytosol)
   Genes: WP_003558151.1 or WP_003636014.1

20. Deoxyribokinase, EC 2.7.1.15
   ATP + Deoxyribose -> 2-Deoxy-D-ribose 5-phosphate + ADP + H+  (cytosol)

21. Deoxyribose-phosphate aldolase, EC 4.1.2.4
   2-Deoxy-D-ribose 5-phosphate -> Acetaldehyde + Glyceraldehyde 3-phosphate  (cytosol)
   Genes: WP_003635699.1

22. Aldehyde dehydrogenase (acetaldehyde, NAD), EC 1.2.1.5
   Acetaldehyde + H2O + NAD+ -> Acetate + 2 H+ + NADH  (cytosol)
   Genes: WP_003633885.1

23. Tagatose-bisphosphate aldolase, EC 4.1.2.40
   D-Tagatose 1,6-biphosphate <-> Dihydroxyacetone phosphate + Glyceraldehyde 3-phosphate  (cytosol)
   Genes: WP_003635643.1

24. Glycerol-3-phosphate dehydrogenase (NADP), EC 1.1.1.94
   Glycerol 3-phosphate + NADP+ <-> Dihydroxyacetone phosphate + H+ + NADPH  (cytosol)
   Genes: WP_035462846.1

25. Phosphopentomutase 2 (deoxyribose), EC 5.4.2.7
   2-Deoxy-D-ribose 1-phosphate <-> 2-Deoxy-D-ribose 5-phosphate  (cytosol)
   Genes: WP_003635702.1

26. Beta-fructofuranosidase, EC 3.2.1.26
   H2O + Sucrose 6-phosphate -> D-Fructose + D-Glucose 6-phosphate  (cytosol)

27. Hexokinase (D-fructose:ATP), EC 2.7.1.4
   ATP + D-Fructose -> ADP + D-Fructose 6-phosphate + H+  (cytosol)
   Genes: WP_003556348.1

28. D-fructose 6-phosphate phosphatase
   D-Fructose 6-phosphate + H2O -> D-Fructose + Phosphate  (cytosol)
   Genes: WP_003635477.1

29. Xylose isomerase, EC 5.3.1.5
   D-Glucose <-> D-Fructose  (cytosol)
   Genes: WP_003634446.1

30. Mannose-6-phosphate isomerase, EC 5.3.1.8
   D-Mannose 6-phosphate <-> D-Fructose 6-phosphate  (cytosol)
   Genes: WP_003557280.1

31. Phosphoglucomutase, EC 5.4.2.5
   D-Glucose 1-phosphate <-> D-Glucose 6-phosphate  (cytosol)
   Genes: WP_003561097.1 or WP_004561684.1

32. A-galactosidase (melibiose), EC 3.2.1.22
   H2O + Melibiose -> D-Galactose + D-Glucose  (cytosol)
   Genes: WP_003634464.1

33. Galactokinase, EC 2.7.1.6
   ATP + D-Galactose <-> ADP + Alpha-D-Galactose 1-phosphate + H+  (cytosol)
   Genes: WP_003636227.1

34. Galactitol-1-phosphate dehydrogenase, EC 1.1.1.251, 1.1.1.
   Galactitol 1-phosphate + NAD+ <-> H+ + NADH + D-Tagatose 6-phosphate  (cytosol)

35. Phosphofructokinase, EC 2.7.1.56
   ATP + D-Tagatose 6-phosphate -> ADP + H+ + D-Tagatose 1,6-biphosphate  (cytosol)

36. Hydroxypyruvate reductase (NADH), EC 1.1.1.81
   H+ + Hydroxypyruvate + NADH -> (R)-Glycerate + NAD+  (cytosol)
   Genes: WP_003556866.1 or WP_003636054.1 or WP_081447204.1

37. Tartronate semialdehyde reductase, EC 1.1.1.60
   2-Hydroxy-3-oxopropanoate + H+ + NADH <-> (R)-Glycerate + NAD+  (cytosol)
   Genes: WP_003556704.1

38. Hydroxypyruvate reductase (NADPH), EC 1.1.1.81
   H+ + Hydroxypyruvate + NADPH -> (R)-Glycerate + NADP+  (cytosol)
   Genes: WP_003636054.1 or WP_081447204.1

39. B-galactosidase, EC 3.2.1.23
   H2O + Lactose -> D-Galactose + D-Glucose  (cytosol)
   Genes: WP_003636029.1

40. B-galactosidase, EC 3.2.1.23
   H2O + Lactose -> D-Galactose + D-Glucose  (periplasm)

41. Lactaldehyde dehydrogenase, EC 1.2.1.22
   H2O + L-Lactaldehyde + NAD+ -> 2 H+ + L-Lactate + NADH  (cytosol)
   Genes: WP_003634959.1

42. 2-methylcitrate dehydratase, EC 4.2.1.79
   2-Methylcitrate -> Cis-2-Methylaconitate + H2O  (cytosol)

43. 2-methylisocitrate dehydratase, EC 4.2.1.99
   Cis-2-Methylaconitate + H2O <-> Methylisocitrate  (cytosol)
   Genes: WP_003634383.1

44. Maltodextrin glucosidase (maltoheptaose), EC 3.2.1.20
   H2O + Maltoheptaose -> D-Glucose + Maltohexaose  (cytosol)
   Genes: WP_003634705.1

45. Maltodextrin glucosidase (maltohexaose), EC 3.2.1.20
   H2O + Maltohexaose -> D-Glucose + Maltopentaose  (cytosol)
   Genes: WP_003634705.1

46. Maltodextrin glucosidase (maltopentaose), EC 3.2.1.74
   H2O + Maltopentaose -> D-Glucose + Maltotetraose  (cytosol)
   Genes: WP_003634705.1

47. Maltodextrin glucosidase (maltotetraose)
   H2O + Maltotetraose -> D-Glucose + Maltotriose  (cytosol)
   Genes: WP_003634705.1

48. Maltodextrin glucosidase (maltotriose), EC 3.2.1.20
   H2O + Maltotriose -> D-Glucose + Maltose  (cytosol)
   Genes: WP_003634705.1

49. Maltodextrin phosphorylase (maltopentaose), EC 2.4.1.1
   Maltopentaose + Phosphate <-> D-Glucose 1-phosphate + Maltotetraose  (cytosol)

50. Maltodextrin phosphorylase (maltohexaose), EC 2.4.1.1
   Maltohexaose + Phosphate <-> D-Glucose 1-phosphate + Maltopentaose  (cytosol)

51. Maltodextrin phosphorylase (maltoheptaose), EC 2.4.1.1
   Maltoheptaose + Phosphate <-> D-Glucose 1-phosphate + Maltohexaose  (cytosol)

52. 2-oxopent-4-enoate hydratase, EC 4.2.1.80
   H2O + 2-Oxopent-4-enoate -> 4-Hydroxy-2-oxopentanoate  (cytosol)
   Genes: WP_003634921.1

53. 4-hydroxy-2-oxopentanoate aldolase, EC 4.1.3.39
   4-Hydroxy-2-oxopentanoate -> Acetaldehyde + Pyruvate  (cytosol)

54. Phosphoglycolate phosphatase, EC 3.1.3.18
   2-Phosphoglycolate + H2O -> Glycolate + Phosphate  (cytosol)
   Genes: WP_003557514.1

55. Glycolate oxidase
   Glycolate + Ubiquinone-8 -> Glyoxylate + Ubiquinol-8  (cytosol)
   Genes: WP_003559833.1

56. Glycolate oxidase
   Glycolate + Menaquinone 8 -> Glyoxylate + Menaquinol 8  (cytosol)
   Genes: WP_003559833.1

57. Glycolate oxidase
   2-Demethylmenaquinone 8 + Glycolate -> 2-Demethylmenaquinol 8 + Glyoxylate  (cytosol)
   Genes: WP_003559833.1

58. Phosphomannomutase, EC 5.4.2.8
   D-Mannose 1-phosphate <-> D-Mannose 6-phosphate  (cytosol)
   Genes: WP_003635245.1

59. Mannose 6-phosphate phosphatase
   H2O + D-Mannose 6-phosphate -> D-Mannose + Phosphate  (cytosol)
   Genes: WP_003635477.1 or WP_040472717.1

60. Sucrose hydrolyzing enzyme, EC 3.2.1.48
   H2O + Sucrose -> D-Fructose + D-Glucose  (cytosol)
   Genes: WP_003634705.1

61. Trehalose-6-phosphate hydrolase, EC 3.2.1.93
   H2O + Alpha,alpha'-Trehalose 6-phosphate -> D-Glucose 6-phosphate + D-Glucose  (cytosol)
   Genes: WP_003634705.1

62. UDPglucose 4-epimerase, EC 5.1.3.2
   UDPglucose <-> UDPgalactose  (cytosol)
   Genes: WP_003636229.1

63. Uridine hydrolase, EC 3.2.2.3
   H2O + Uridine -> D-Ribose + Uracil  (cytosol)
   Genes: WP_003634033.1 or WP_003634675.1 or WP_003635930.1

64. Xylose isomerase, EC 5.3.1.5
   D-Xylose <-> D-Xylulose  (cytosol)
   Genes: WP_003634446.1

65. Xylulokinase, EC 2.7.1.17
   ATP + D-Xylulose -> ADP + H+ + D-Xylulose 5-phosphate  (cytosol)
   Genes: WP_003634449.1

66. Acetate-CoA ligase (ADP-forming), EC 6.2.1.13
   ATP + CoA + Propionate (n-C3:0) -> ADP + Phosphate + Propanoyl-CoA  (cytosol)

67. Propanoyl-CoA: succinate CoA-transferase, EC 2.8.3.1
   Propanoyl-CoA + Succinate -> Propionate (n-C3:0) + Succinyl-CoA  (cytosol)

68. Propionate kinase, EC 2.7.2.15
   ADP + Propanoyl phosphate <-> ATP + Propionate (n-C3:0)  (cytosol)
   Genes: WP_003635172.1 or WP_004561404.1

69. Phosphate acetyltransferase, EC 2.3.1.8
   Phosphate + Propanoyl-CoA -> CoA + Propanoyl phosphate  (cytosol)
   Genes: WP_004561692.1

70. Glycerol-3-phosphatase, EC 3.1.3.21
   Glycerol 3-phosphate + H2O -> Glycerol + Phosphate  (cytosol)
   Genes: WP_003635477.1

71. Glycerol dehydrogenase, EC 1.1.1.6
   Glycerol + NAD+ -> Dihydroxyacetone + H+ + NADH  (cytosol)
   Genes: WP_003633597.1

72. Glycerol kinase, EC 2.7.1.30
   ATP + Glycerol -> ADP + Glycerol 3-phosphate + H+  (cytosol)
   Genes: WP_003634723.1 or WP_004561489.1

Genes: WP_003636054.1, WP_081447204.1, WP_003634921.1, WP_003635524.1, WP_003635930.1, WP_003636132.1, WP_003633885.1, WP_003635114.1, WP_003560956.1, WP_040472713.1, WP_035462225.1, WP_003634033.1, WP_003634675.1, WP_003558151.1, WP_003636014.1, WP_003635699.1, WP_003635477.1, WP_035462846.1, WP_003636227.1, WP_003634464.1, WP_003633597.1, WP_003559833.1, WP_003634723.1, WP_004561489.1, WP_003635725.1, WP_003556348.1, WP_003556866.1, WP_003636029.1, WP_003634959.1, WP_003557280.1, WP_003634383.1, WP_003634705.1, WP_040472717.1, WP_003557514.1, WP_003561097.1, WP_004561684.1, WP_003635245.1, WP_003635172.1, WP_004561404.1, WP_003635702.1, WP_004561692.1, WP_003635643.1, WP_003556704.1, WP_003636229.1, WP_003634446.1, WP_003634449.1